1249656.3 (emmamglass/Bacterial_Pathogens_GENRE_Database): Cysteine and methionine metabolism
Organism: Ehrlichia chaffeensis str. Wakulla
8 reactions and 6 genes.
The model file names no subsystems; reactions are grouped by the subsystem or pathway that their identifiers have in BiGG, VMH, KEGG or MetaCyc, so a group may be only a fragment of its pathway.
Identifiers like daa:AKL17_2636 are KEGG genes, often of other species, which seem to stand in for this genome's matching genes.

- Homocysteine + 5-Methyltetrahydrofolate ⇌ L-Methionine + Tetrahydrofolate in the cytosol. 5-Methyltetrahydrofolate:L-homocysteine S-methyltransferase (EC 2.1.1.13), encoded by daa:AKL17_2636.
- H2O + ATP + L-Methionine → Phosphate + PPi + S-Adenosyl-L-methionine + H+ in the cytosol. Methionine Adenosyltransferase (EC 2.5.1.6), encoded by ech:ECH_0018.
- DNA cytosine + S-Adenosyl-L-methionine ⇌ DNA 5-methylcytosine + S-Adenosyl-homocysteine + H+ in the cytosol. DNA (cytosine-5-)-methyltransferase (EC 2.1.1.37), encoded by plh:VT85_23895.
- H2S + O-Acetyl-L-serine → Acetate + L-Cysteine in the cytosol. Cysteine Synthase (EC 2.5.1.47, 2.5.1.65), encoded by thap:FNC98_15825.
- Mercaptopyruvate + L-Glutamate ⇌ 2-Oxoglutarate + L-Cysteine in the cytosol. CGT (EC 2.6.1.1, 2.6.1.3), encoded by echw:ECHWAK_0400.
- L-Cysteate + 2-Oxoglutarate ⇌ L-Glutamate + 3-Sulfopyruvate in the cytosol. L-Cysteate:2-oxoglutarate aminotransferase (EC 2.6.1.1), encoded by echw:ECHWAK_0400.
- 3-Sulfinoalanine + 2-Oxoglutarate ⇌ 3-Sulfinopyruvate + L-Glutamate in the cytosol. 3-Sulfino-L-Alanine:2-Oxoglutarate Aminotransferase (EC 2.6.1.1), encoded by echw:ECHWAK_0400.
- (2R)-3-Sulfolactate + NAD ⇌ 3-Sulfopyruvate + NADH + H+ in the cytosol. (R)-2-hydroxyacid:NAD+ oxidoreductase (EC 1.1.1.272, 1.1.1.337), encoded by ech:ECH_0641.

Genes: ech:ECH_0018, daa:AKL17_2636, thap:FNC98_15825, plh:VT85_23895, ech:ECH_0641, echw:ECHWAK_0400